Primary bile acid biosynthesis in Lactobacillus delbrueckii subsp. lactis DSM 20072
Subsystem of Lactobacillus delbrueckii subsp. lactis DSM 20072 (Tjmoutinho/Lactobacillus), a genome-scale metabolic model of Lactobacillus delbrueckii subsp. lactis DSM 20072. It holds 6 reactions and 3 genes.
The model file names no subsystems; reactions are grouped by the subsystem or pathway that their identifiers have in BiGG, VMH, KEGG or MetaCyc, so a group may be only a fragment of its pathway.

1. chenodeoxycholoyltaurine amidohydrolase, EC 3.5.1.24, 3.5.1.74
   H2O + Taurochenodeoxycholate ⇌ Taurine + Chenodiol  (cytosol)
   Genes: 888027_._3_._peg_._1209 or 888027_._3_._peg_._1392

2. Taurocholate amidohydrolase, EC 3.5.1.24
   H2O + Taurocholate ⇌ Taurine + Cholate  (cytosol)
   Genes: 888027_._3_._peg_._1209 or 888027_._3_._peg_._1392

3. Glycocholate amidohydrolase, EC 3.5.1.24
   H2O + Glycocholate ⇌ Glycine + Cholate  (cytosol)
   Genes: 888027_._3_._peg_._1209 or 888027_._3_._peg_._1392

4. Glycochenodeoxycholate amidohydrolase, EC 3.5.1.24
   H2O + Glycochenodeoxycholate ⇌ Glycine + Chenodiol  (cytosol)
   Genes: 888027_._3_._peg_._1209 or 888027_._3_._peg_._1392

5. 3alpha,7alpha,12alpha-trihydroxy-5beta-cholanoyl-CoA:propanoyl-CoA C-acyltransferase, EC 2.3.1.176
   Propionyl-CoA + Choloyl-CoA ⇌ CoA + 3alpha,7alpha,12alpha-Trihydroxy-5beta-24-oxocholestanoyl-CoA  (cytosol)
   Genes: 888027_._3_._peg_._192

6. Propanoyl-CoA:acetyl-CoA C-acyltransferase, EC 2.3.1.176
   Propionyl-CoA + Chenodeoxycholoyl-CoA ⇌ CoA + 3alpha,7alpha-Dihydroxy-5beta-24-oxocholestanoyl-CoA  (cytosol)
   Genes: 888027_._3_._peg_._192

Genes: 888027_._3_._peg_._1209, 888027_._3_._peg_._1392, 888027_._3_._peg_._192